Glycerol-3-phosphate dehydrogenase [NAD(+)], cytoplasmic (gene GPD1, UniProt P21695, HMDBP00837, locus 12q12-q13); also called GPD-C, GPDH-C (part 104 of 162)

Organism: Homo sapiens

Pathways
De Novo Triacylglycerol Biosynthesis TG(18:2(9Z,12Z)/18:3(6Z,9Z,12Z)/22:2(13Z,16Z)) (SMP24296); De Novo Triacylglycerol Biosynthesis TG(18:2(9Z,12Z)/18:3(6Z,9Z,12Z)/22:4(7Z,10Z,13Z,16Z)) (SMP24297); De Novo Triacylglycerol Biosynthesis TG(18:2(9Z,12Z)/18:3(6Z,9Z,12Z)/22:5(4Z,7Z,10Z,13Z,16Z)) (SMP24298); De Novo Triacylglycerol Biosynthesis TG(18:2(9Z,12Z)/18:3(6Z,9Z,12Z)/22:5(7Z,10Z,13Z,16Z,19Z)) (SMP24303); De Novo Triacylglycerol Biosynthesis TG(18:2(9Z,12Z)/18:3(6Z,9Z,12Z)/22:6(4Z,7Z,10Z,13Z,16Z,19Z)) (SMP24304); De Novo Triacylglycerol Biosynthesis TG(18:2(9Z,12Z)/18:3(9Z,12Z,15Z)/18:2(9Z,12Z)) (SMP24352); De Novo Triacylglycerol Biosynthesis TG(18:2(9Z,12Z)/18:3(9Z,12Z,15Z)/18:3(6Z,9Z,12Z)) (SMP24353); De Novo Triacylglycerol Biosynthesis TG(18:2(9Z,12Z)/18:3(9Z,12Z,15Z)/18:3(9Z,12Z,15Z)) (SMP24358); De Novo Triacylglycerol Biosynthesis TG(18:2(9Z,12Z)/18:3(9Z,12Z,15Z)/18:4(6Z,9Z,12Z,15Z)) (SMP24359); De Novo Triacylglycerol Biosynthesis TG(18:2(9Z,12Z)/18:3(9Z,12Z,15Z)/20:2(11Z,14Z)) (SMP33237); De Novo Triacylglycerol Biosynthesis TG(18:2(9Z,12Z)/18:3(9Z,12Z,15Z)/20:3(8Z,11Z,14Z)) (SMP33238); De Novo Triacylglycerol Biosynthesis TG(18:2(9Z,12Z)/18:3(9Z,12Z,15Z)/20:4(5Z,8Z,11Z,14Z)) (SMP24354); De Novo Triacylglycerol Biosynthesis TG(18:2(9Z,12Z)/18:3(9Z,12Z,15Z)/20:4(8Z,11Z,14Z,17Z)) (SMP24360); De Novo Triacylglycerol Biosynthesis TG(18:2(9Z,12Z)/18:3(9Z,12Z,15Z)/20:5(5Z,8Z,11Z,14Z,17Z)) (SMP24361); De Novo Triacylglycerol Biosynthesis TG(18:2(9Z,12Z)/18:3(9Z,12Z,15Z)/22:2(13Z,16Z)) (SMP24355); De Novo Triacylglycerol Biosynthesis TG(18:2(9Z,12Z)/18:3(9Z,12Z,15Z)/22:4(7Z,10Z,13Z,16Z)) (SMP24356); De Novo Triacylglycerol Biosynthesis TG(18:2(9Z,12Z)/18:3(9Z,12Z,15Z)/22:5(4Z,7Z,10Z,13Z,16Z)) (SMP24357); De Novo Triacylglycerol Biosynthesis TG(18:2(9Z,12Z)/18:3(9Z,12Z,15Z)/22:5(7Z,10Z,13Z,16Z,19Z)) (SMP24362); De Novo Triacylglycerol Biosynthesis TG(18:2(9Z,12Z)/18:3(9Z,12Z,15Z)/22:6(4Z,7Z,10Z,13Z,16Z,19Z)) (SMP24363); De Novo Triacylglycerol Biosynthesis TG(18:2(9Z,12Z)/18:4(6Z,9Z,12Z,15Z)/18:2(9Z,12Z)) (SMP24364); De Novo Triacylglycerol Biosynthesis TG(18:2(9Z,12Z)/18:4(6Z,9Z,12Z,15Z)/18:3(6Z,9Z,12Z)) (SMP24365); De Novo Triacylglycerol Biosynthesis TG(18:2(9Z,12Z)/18:4(6Z,9Z,12Z,15Z)/18:3(9Z,12Z,15Z)) (SMP24370); De Novo Triacylglycerol Biosynthesis TG(18:2(9Z,12Z)/18:4(6Z,9Z,12Z,15Z)/18:4(6Z,9Z,12Z,15Z)) (SMP24371); De Novo Triacylglycerol Biosynthesis TG(18:2(9Z,12Z)/18:4(6Z,9Z,12Z,15Z)/20:2(11Z,14Z)) (SMP33239); De Novo Triacylglycerol Biosynthesis TG(18:2(9Z,12Z)/18:4(6Z,9Z,12Z,15Z)/20:3(8Z,11Z,14Z)) (SMP33240); De Novo Triacylglycerol Biosynthesis TG(18:2(9Z,12Z)/18:4(6Z,9Z,12Z,15Z)/20:4(5Z,8Z,11Z,14Z)) (SMP24366); De Novo Triacylglycerol Biosynthesis TG(18:2(9Z,12Z)/18:4(6Z,9Z,12Z,15Z)/20:4(8Z,11Z,14Z,17Z)) (SMP24372); De Novo Triacylglycerol Biosynthesis TG(18:2(9Z,12Z)/18:4(6Z,9Z,12Z,15Z)/20:5(5Z,8Z,11Z,14Z,17Z)) (SMP24373); De Novo Triacylglycerol Biosynthesis TG(18:2(9Z,12Z)/18:4(6Z,9Z,12Z,15Z)/22:2(13Z,16Z)) (SMP24367); De Novo Triacylglycerol Biosynthesis TG(18:2(9Z,12Z)/18:4(6Z,9Z,12Z,15Z)/22:4(7Z,10Z,13Z,16Z)) (SMP24368); De Novo Triacylglycerol Biosynthesis TG(18:2(9Z,12Z)/18:4(6Z,9Z,12Z,15Z)/22:5(4Z,7Z,10Z,13Z,16Z)) (SMP24369); De Novo Triacylglycerol Biosynthesis TG(18:2(9Z,12Z)/18:4(6Z,9Z,12Z,15Z)/22:5(7Z,10Z,13Z,16Z,19Z)) (SMP24374); De Novo Triacylglycerol Biosynthesis TG(18:2(9Z,12Z)/18:4(6Z,9Z,12Z,15Z)/22:6(4Z,7Z,10Z,13Z,16Z,19Z)) (SMP24375); De Novo Triacylglycerol Biosynthesis TG(18:2(9Z,12Z)/20:0/18:2(9Z,12Z)) (SMP24167); De Novo Triacylglycerol Biosynthesis TG(18:2(9Z,12Z)/20:0/18:3(6Z,9Z,12Z)) (SMP24168); De Novo Triacylglycerol Biosynthesis TG(18:2(9Z,12Z)/20:0/18:3(9Z,12Z,15Z)) (SMP24172); De Novo Triacylglycerol Biosynthesis TG(18:2(9Z,12Z)/20:0/18:4(6Z,9Z,12Z,15Z)) (SMP24173); De Novo Triacylglycerol Biosynthesis TG(18:2(9Z,12Z)/20:0/20:0) (SMP16012); De Novo Triacylglycerol Biosynthesis TG(18:2(9Z,12Z)/20:0/20:1(11Z)) (SMP16013); De Novo Triacylglycerol Biosynthesis TG(18:2(9Z,12Z)/20:0/20:2(11Z,14Z)) (SMP33241); De Novo Triacylglycerol Biosynthesis TG(18:2(9Z,12Z)/20:0/20:3(8Z,11Z,14Z)) (SMP33242); De Novo Triacylglycerol Biosynthesis TG(18:2(9Z,12Z)/20:0/20:4(5Z,8Z,11Z,14Z)) (SMP16014); De Novo Triacylglycerol Biosynthesis TG(18:2(9Z,12Z)/20:0/20:4(8Z,11Z,14Z,17Z)) (SMP24174); De Novo Triacylglycerol Biosynthesis TG(18:2(9Z,12Z)/20:0/20:5(5Z,8Z,11Z,14Z,17Z)) (SMP24175); De Novo Triacylglycerol Biosynthesis TG(18:2(9Z,12Z)/20:0/22:2(13Z,16Z)) (SMP24169); De Novo Triacylglycerol Biosynthesis TG(18:2(9Z,12Z)/20:0/22:4(7Z,10Z,13Z,16Z)) (SMP24170); De Novo Triacylglycerol Biosynthesis TG(18:2(9Z,12Z)/20:0/22:5(4Z,7Z,10Z,13Z,16Z)) (SMP24171); De Novo Triacylglycerol Biosynthesis TG(18:2(9Z,12Z)/20:0/22:5(7Z,10Z,13Z,16Z,19Z)) (SMP24176); De Novo Triacylglycerol Biosynthesis TG(18:2(9Z,12Z)/20:0/22:6(4Z,7Z,10Z,13Z,16Z,19Z)) (SMP24177); De Novo Triacylglycerol Biosynthesis TG(18:2(9Z,12Z)/20:1(11Z)/18:2(9Z,12Z)) (SMP24242); De Novo Triacylglycerol Biosynthesis TG(18:2(9Z,12Z)/20:1(11Z)/18:3(6Z,9Z,12Z)) (SMP24243); De Novo Triacylglycerol Biosynthesis TG(18:2(9Z,12Z)/20:1(11Z)/18:3(9Z,12Z,15Z)) (SMP24247); De Novo Triacylglycerol Biosynthesis TG(18:2(9Z,12Z)/20:1(11Z)/18:4(6Z,9Z,12Z,15Z)) (SMP24248); De Novo Triacylglycerol Biosynthesis TG(18:2(9Z,12Z)/20:1(11Z)/20:1(11Z)) (SMP16015); De Novo Triacylglycerol Biosynthesis TG(18:2(9Z,12Z)/20:1(11Z)/20:2(11Z,14Z)) (SMP33243); De Novo Triacylglycerol Biosynthesis TG(18:2(9Z,12Z)/20:1(11Z)/20:3(8Z,11Z,14Z)) (SMP33244); De Novo Triacylglycerol Biosynthesis TG(18:2(9Z,12Z)/20:1(11Z)/20:4(5Z,8Z,11Z,14Z)) (SMP16016); De Novo Triacylglycerol Biosynthesis TG(18:2(9Z,12Z)/20:1(11Z)/20:4(8Z,11Z,14Z,17Z)) (SMP24249); De Novo Triacylglycerol Biosynthesis TG(18:2(9Z,12Z)/20:1(11Z)/20:5(5Z,8Z,11Z,14Z,17Z)) (SMP24250); De Novo Triacylglycerol Biosynthesis TG(18:2(9Z,12Z)/20:1(11Z)/22:2(13Z,16Z)) (SMP24244); De Novo Triacylglycerol Biosynthesis TG(18:2(9Z,12Z)/20:1(11Z)/22:4(7Z,10Z,13Z,16Z)) (SMP24245); De Novo Triacylglycerol Biosynthesis TG(18:2(9Z,12Z)/20:1(11Z)/22:5(4Z,7Z,10Z,13Z,16Z)) (SMP24246); De Novo Triacylglycerol Biosynthesis TG(18:2(9Z,12Z)/20:1(11Z)/22:5(7Z,10Z,13Z,16Z,19Z)) (SMP24251); De Novo Triacylglycerol Biosynthesis TG(18:2(9Z,12Z)/20:1(11Z)/22:6(4Z,7Z,10Z,13Z,16Z,19Z)) (SMP24252); De Novo Triacylglycerol Biosynthesis TG(18:2(9Z,12Z)/20:2(11Z,14Z)/18:2(9Z,12Z)) (SMP33245); De Novo Triacylglycerol Biosynthesis TG(18:2(9Z,12Z)/20:2(11Z,14Z)/18:3(6Z,9Z,12Z)) (SMP33246); De Novo Triacylglycerol Biosynthesis TG(18:2(9Z,12Z)/20:2(11Z,14Z)/18:3(9Z,12Z,15Z)) (SMP33247); De Novo Triacylglycerol Biosynthesis TG(18:2(9Z,12Z)/20:2(11Z,14Z)/18:4(6Z,9Z,12Z,15Z)) (SMP33248); De Novo Triacylglycerol Biosynthesis TG(18:2(9Z,12Z)/20:2(11Z,14Z)/20:2(11Z,14Z)) (SMP33249); De Novo Triacylglycerol Biosynthesis TG(18:2(9Z,12Z)/20:2(11Z,14Z)/20:3(8Z,11Z,14Z)) (SMP33250); De Novo Triacylglycerol Biosynthesis TG(18:2(9Z,12Z)/20:2(11Z,14Z)/20:4(5Z,8Z,11Z,14Z)) (SMP33251); De Novo Triacylglycerol Biosynthesis TG(18:2(9Z,12Z)/20:2(11Z,14Z)/20:4(8Z,11Z,14Z,17Z)) (SMP33252); De Novo Triacylglycerol Biosynthesis TG(18:2(9Z,12Z)/20:2(11Z,14Z)/20:5(5Z,8Z,11Z,14Z,17Z)) (SMP33253); De Novo Triacylglycerol Biosynthesis TG(18:2(9Z,12Z)/20:2(11Z,14Z)/22:2(13Z,16Z)) (SMP33254); De Novo Triacylglycerol Biosynthesis TG(18:2(9Z,12Z)/20:2(11Z,14Z)/22:4(7Z,10Z,13Z,16Z)) (SMP33255); De Novo Triacylglycerol Biosynthesis TG(18:2(9Z,12Z)/20:2(11Z,14Z)/22:5(4Z,7Z,10Z,13Z,16Z)) (SMP33256); De Novo Triacylglycerol Biosynthesis TG(18:2(9Z,12Z)/20:2(11Z,14Z)/22:5(7Z,10Z,13Z,16Z,19Z)) (SMP33257); De Novo Triacylglycerol Biosynthesis TG(18:2(9Z,12Z)/20:2(11Z,14Z)/22:6(4Z,7Z,10Z,13Z,16Z,19Z)) (SMP33258); De Novo Triacylglycerol Biosynthesis TG(18:2(9Z,12Z)/20:3(5Z,8Z,11Z)/18:2(9Z,12Z)) (SMP24253); De Novo Triacylglycerol Biosynthesis TG(18:2(9Z,12Z)/20:3(5Z,8Z,11Z)/18:3(6Z,9Z,12Z)) (SMP24254); De Novo Triacylglycerol Biosynthesis TG(18:2(9Z,12Z)/20:3(5Z,8Z,11Z)/18:3(9Z,12Z,15Z)) (SMP24259); De Novo Triacylglycerol Biosynthesis TG(18:2(9Z,12Z)/20:3(5Z,8Z,11Z)/18:4(6Z,9Z,12Z,15Z)) (SMP24260); De Novo Triacylglycerol Biosynthesis TG(18:2(9Z,12Z)/20:3(5Z,8Z,11Z)/20:2(11Z,14Z)) (SMP33259); De Novo Triacylglycerol Biosynthesis TG(18:2(9Z,12Z)/20:3(5Z,8Z,11Z)/20:3(8Z,11Z,14Z)) (SMP33260); De Novo Triacylglycerol Biosynthesis TG(18:2(9Z,12Z)/20:3(5Z,8Z,11Z)/20:4(5Z,8Z,11Z,14Z)) (SMP24255); De Novo Triacylglycerol Biosynthesis TG(18:2(9Z,12Z)/20:3(5Z,8Z,11Z)/20:4(8Z,11Z,14Z,17Z)) (SMP24261); De Novo Triacylglycerol Biosynthesis TG(18:2(9Z,12Z)/20:3(5Z,8Z,11Z)/20:5(5Z,8Z,11Z,14Z,17Z)) (SMP24262); De Novo Triacylglycerol Biosynthesis TG(18:2(9Z,12Z)/20:3(5Z,8Z,11Z)/22:2(13Z,16Z)) (SMP24256); De Novo Triacylglycerol Biosynthesis TG(18:2(9Z,12Z)/20:3(5Z,8Z,11Z)/22:4(7Z,10Z,13Z,16Z)) (SMP24257); De Novo Triacylglycerol Biosynthesis TG(18:2(9Z,12Z)/20:3(5Z,8Z,11Z)/22:5(4Z,7Z,10Z,13Z,16Z)) (SMP24258); De Novo Triacylglycerol Biosynthesis TG(18:2(9Z,12Z)/20:3(5Z,8Z,11Z)/22:5(7Z,10Z,13Z,16Z,19Z)) (SMP24263); De Novo Triacylglycerol Biosynthesis TG(18:2(9Z,12Z)/20:3(5Z,8Z,11Z)/22:6(4Z,7Z,10Z,13Z,16Z,19Z)) (SMP24264); De Novo Triacylglycerol Biosynthesis TG(18:2(9Z,12Z)/20:3(8Z,11Z,14Z)/18:2(9Z,12Z)) (SMP33261); De Novo Triacylglycerol Biosynthesis TG(18:2(9Z,12Z)/20:3(8Z,11Z,14Z)/18:3(6Z,9Z,12Z)) (SMP33262); De Novo Triacylglycerol Biosynthesis TG(18:2(9Z,12Z)/20:3(8Z,11Z,14Z)/18:3(9Z,12Z,15Z)) (SMP33263); De Novo Triacylglycerol Biosynthesis TG(18:2(9Z,12Z)/20:3(8Z,11Z,14Z)/18:4(6Z,9Z,12Z,15Z)) (SMP33264); De Novo Triacylglycerol Biosynthesis TG(18:2(9Z,12Z)/20:3(8Z,11Z,14Z)/20:2(11Z,14Z)) (SMP33265); De Novo Triacylglycerol Biosynthesis TG(18:2(9Z,12Z)/20:3(8Z,11Z,14Z)/20:3(8Z,11Z,14Z)) (SMP33266); De Novo Triacylglycerol Biosynthesis TG(18:2(9Z,12Z)/20:3(8Z,11Z,14Z)/20:4(5Z,8Z,11Z,14Z)) (SMP33267); De Novo Triacylglycerol Biosynthesis TG(18:2(9Z,12Z)/20:3(8Z,11Z,14Z)/20:4(8Z,11Z,14Z,17Z)) (SMP33268); De Novo Triacylglycerol Biosynthesis TG(18:2(9Z,12Z)/20:3(8Z,11Z,14Z)/20:5(5Z,8Z,11Z,14Z,17Z)) (SMP33269); De Novo Triacylglycerol Biosynthesis TG(18:2(9Z,12Z)/20:3(8Z,11Z,14Z)/22:2(13Z,16Z)) (SMP33270); De Novo Triacylglycerol Biosynthesis TG(18:2(9Z,12Z)/20:3(8Z,11Z,14Z)/22:4(7Z,10Z,13Z,16Z)) (SMP33271); De Novo Triacylglycerol Biosynthesis TG(18:2(9Z,12Z)/20:3(8Z,11Z,14Z)/22:5(4Z,7Z,10Z,13Z,16Z)) (SMP33272); De Novo Triacylglycerol Biosynthesis TG(18:2(9Z,12Z)/20:3(8Z,11Z,14Z)/22:5(7Z,10Z,13Z,16Z,19Z)) (SMP33273); De Novo Triacylglycerol Biosynthesis TG(18:2(9Z,12Z)/20:3(8Z,11Z,14Z)/22:6(4Z,7Z,10Z,13Z,16Z,19Z)) (SMP33274); De Novo Triacylglycerol Biosynthesis TG(18:2(9Z,12Z)/20:4(5Z,8Z,11Z,14Z)/18:2(9Z,12Z)) (SMP24305); De Novo Triacylglycerol Biosynthesis TG(18:2(9Z,12Z)/20:4(5Z,8Z,11Z,14Z)/18:3(6Z,9Z,12Z)) (SMP24306); De Novo Triacylglycerol Biosynthesis TG(18:2(9Z,12Z)/20:4(5Z,8Z,11Z,14Z)/18:3(9Z,12Z,15Z)) (SMP24310); De Novo Triacylglycerol Biosynthesis TG(18:2(9Z,12Z)/20:4(5Z,8Z,11Z,14Z)/18:4(6Z,9Z,12Z,15Z)) (SMP24311); De Novo Triacylglycerol Biosynthesis TG(18:2(9Z,12Z)/20:4(5Z,8Z,11Z,14Z)/20:2(11Z,14Z)) (SMP33275); De Novo Triacylglycerol Biosynthesis TG(18:2(9Z,12Z)/20:4(5Z,8Z,11Z,14Z)/20:3(8Z,11Z,14Z)) (SMP33276); De Novo Triacylglycerol Biosynthesis TG(18:2(9Z,12Z)/20:4(5Z,8Z,11Z,14Z)/20:4(5Z,8Z,11Z,14Z)) (SMP16021); De Novo Triacylglycerol Biosynthesis TG(18:2(9Z,12Z)/20:4(5Z,8Z,11Z,14Z)/20:4(8Z,11Z,14Z,17Z)) (SMP24312); De Novo Triacylglycerol Biosynthesis TG(18:2(9Z,12Z)/20:4(5Z,8Z,11Z,14Z)/20:5(5Z,8Z,11Z,14Z,17Z)) (SMP24313); De Novo Triacylglycerol Biosynthesis TG(18:2(9Z,12Z)/20:4(5Z,8Z,11Z,14Z)/22:2(13Z,16Z)) (SMP24307); De Novo Triacylglycerol Biosynthesis TG(18:2(9Z,12Z)/20:4(5Z,8Z,11Z,14Z)/22:4(7Z,10Z,13Z,16Z)) (SMP24308); De Novo Triacylglycerol Biosynthesis TG(18:2(9Z,12Z)/20:4(5Z,8Z,11Z,14Z)/22:5(4Z,7Z,10Z,13Z,16Z)) (SMP24309); De Novo Triacylglycerol Biosynthesis TG(18:2(9Z,12Z)/20:4(5Z,8Z,11Z,14Z)/22:5(7Z,10Z,13Z,16Z,19Z)) (SMP24314); De Novo Triacylglycerol Biosynthesis TG(18:2(9Z,12Z)/20:4(5Z,8Z,11Z,14Z)/22:6(4Z,7Z,10Z,13Z,16Z,19Z)) (SMP24315); De Novo Triacylglycerol Biosynthesis TG(18:2(9Z,12Z)/20:4(8Z,11Z,14Z,17Z)/18:2(9Z,12Z)) (SMP24376); De Novo Triacylglycerol Biosynthesis TG(18:2(9Z,12Z)/20:4(8Z,11Z,14Z,17Z)/18:3(6Z,9Z,12Z)) (SMP24377); De Novo Triacylglycerol Biosynthesis TG(18:2(9Z,12Z)/20:4(8Z,11Z,14Z,17Z)/18:3(9Z,12Z,15Z)) (SMP24382); De Novo Triacylglycerol Biosynthesis TG(18:2(9Z,12Z)/20:4(8Z,11Z,14Z,17Z)/18:4(6Z,9Z,12Z,15Z)) (SMP24383); De Novo Triacylglycerol Biosynthesis TG(18:2(9Z,12Z)/20:4(8Z,11Z,14Z,17Z)/20:2(11Z,14Z)) (SMP33277); De Novo Triacylglycerol Biosynthesis TG(18:2(9Z,12Z)/20:4(8Z,11Z,14Z,17Z)/20:3(8Z,11Z,14Z)) (SMP33278); De Novo Triacylglycerol Biosynthesis TG(18:2(9Z,12Z)/20:4(8Z,11Z,14Z,17Z)/20:4(5Z,8Z,11Z,14Z)) (SMP24378); De Novo Triacylglycerol Biosynthesis TG(18:2(9Z,12Z)/20:4(8Z,11Z,14Z,17Z)/20:4(8Z,11Z,14Z,17Z)) (SMP24384); De Novo Triacylglycerol Biosynthesis TG(18:2(9Z,12Z)/20:4(8Z,11Z,14Z,17Z)/20:5(5Z,8Z,11Z,14Z,17Z)) (SMP24385); De Novo Triacylglycerol Biosynthesis TG(18:2(9Z,12Z)/20:4(8Z,11Z,14Z,17Z)/22:2(13Z,16Z)) (SMP24379); De Novo Triacylglycerol Biosynthesis TG(18:2(9Z,12Z)/20:4(8Z,11Z,14Z,17Z)/22:4(7Z,10Z,13Z,16Z)) (SMP24380); De Novo Triacylglycerol Biosynthesis TG(18:2(9Z,12Z)/20:4(8Z,11Z,14Z,17Z)/22:5(4Z,7Z,10Z,13Z,16Z)) (SMP24381); De Novo Triacylglycerol Biosynthesis TG(18:2(9Z,12Z)/20:4(8Z,11Z,14Z,17Z)/22:5(7Z,10Z,13Z,16Z,19Z)) (SMP24386); De Novo Triacylglycerol Biosynthesis TG(18:2(9Z,12Z)/20:4(8Z,11Z,14Z,17Z)/22:6(4Z,7Z,10Z,13Z,16Z,19Z)) (SMP24387); De Novo Triacylglycerol Biosynthesis TG(18:2(9Z,12Z)/20:5(5Z,8Z,11Z,14Z,17Z)/18:2(9Z,12Z)) (SMP24388); De Novo Triacylglycerol Biosynthesis TG(18:2(9Z,12Z)/20:5(5Z,8Z,11Z,14Z,17Z)/18:3(6Z,9Z,12Z)) (SMP24389); De Novo Triacylglycerol Biosynthesis TG(18:2(9Z,12Z)/20:5(5Z,8Z,11Z,14Z,17Z)/18:3(9Z,12Z,15Z)) (SMP24394); De Novo Triacylglycerol Biosynthesis TG(18:2(9Z,12Z)/20:5(5Z,8Z,11Z,14Z,17Z)/18:4(6Z,9Z,12Z,15Z)) (SMP24395); De Novo Triacylglycerol Biosynthesis TG(18:2(9Z,12Z)/20:5(5Z,8Z,11Z,14Z,17Z)/20:2(11Z,14Z)) (SMP33279); De Novo Triacylglycerol Biosynthesis TG(18:2(9Z,12Z)/20:5(5Z,8Z,11Z,14Z,17Z)/20:3(8Z,11Z,14Z)) (SMP33280); De Novo Triacylglycerol Biosynthesis TG(18:2(9Z,12Z)/20:5(5Z,8Z,11Z,14Z,17Z)/20:4(5Z,8Z,11Z,14Z)) (SMP24390); De Novo Triacylglycerol Biosynthesis TG(18:2(9Z,12Z)/20:5(5Z,8Z,11Z,14Z,17Z)/20:4(8Z,11Z,14Z,17Z)) (SMP24396); De Novo Triacylglycerol Biosynthesis TG(18:2(9Z,12Z)/20:5(5Z,8Z,11Z,14Z,17Z)/20:5(5Z,8Z,11Z,14Z,17Z)) (SMP24397); De Novo Triacylglycerol Biosynthesis TG(18:2(9Z,12Z)/20:5(5Z,8Z,11Z,14Z,17Z)/22:2(13Z,16Z)) (SMP24391); De Novo Triacylglycerol Biosynthesis TG(18:2(9Z,12Z)/20:5(5Z,8Z,11Z,14Z,17Z)/22:4(7Z,10Z,13Z,16Z)) (SMP24392); De Novo Triacylglycerol Biosynthesis TG(18:2(9Z,12Z)/20:5(5Z,8Z,11Z,14Z,17Z)/22:5(4Z,7Z,10Z,13Z,16Z)) (SMP24393); De Novo Triacylglycerol Biosynthesis TG(18:2(9Z,12Z)/20:5(5Z,8Z,11Z,14Z,17Z)/22:5(7Z,10Z,13Z,16Z,19Z)) (SMP24398); De Novo Triacylglycerol Biosynthesis TG(18:2(9Z,12Z)/20:5(5Z,8Z,11Z,14Z,17Z)/22:6(4Z,7Z,10Z,13Z,16Z,19Z)) (SMP24399); De Novo Triacylglycerol Biosynthesis TG(18:2(9Z,12Z)/22:0/18:2(9Z,12Z)) (SMP24178); De Novo Triacylglycerol Biosynthesis TG(18:2(9Z,12Z)/22:0/18:3(6Z,9Z,12Z)) (SMP24179); De Novo Triacylglycerol Biosynthesis TG(18:2(9Z,12Z)/22:0/18:3(9Z,12Z,15Z)) (SMP24184); De Novo Triacylglycerol Biosynthesis TG(18:2(9Z,12Z)/22:0/18:4(6Z,9Z,12Z,15Z)) (SMP24185); De Novo Triacylglycerol Biosynthesis TG(18:2(9Z,12Z)/22:0/20:2(11Z,14Z)) (SMP33281); De Novo Triacylglycerol Biosynthesis TG(18:2(9Z,12Z)/22:0/20:3(8Z,11Z,14Z)) (SMP33282); De Novo Triacylglycerol Biosynthesis TG(18:2(9Z,12Z)/22:0/20:4(5Z,8Z,11Z,14Z)) (SMP24180); De Novo Triacylglycerol Biosynthesis TG(18:2(9Z,12Z)/22:0/20:4(8Z,11Z,14Z,17Z)) (SMP24186); De Novo Triacylglycerol Biosynthesis TG(18:2(9Z,12Z)/22:0/20:5(5Z,8Z,11Z,14Z,17Z)) (SMP24187); De Novo Triacylglycerol Biosynthesis TG(18:2(9Z,12Z)/22:0/22:2(13Z,16Z)) (SMP24181); De Novo Triacylglycerol Biosynthesis TG(18:2(9Z,12Z)/22:0/22:4(7Z,10Z,13Z,16Z)) (SMP24182); De Novo Triacylglycerol Biosynthesis TG(18:2(9Z,12Z)/22:0/22:5(4Z,7Z,10Z,13Z,16Z)) (SMP24183); De Novo Triacylglycerol Biosynthesis TG(18:2(9Z,12Z)/22:0/22:5(7Z,10Z,13Z,16Z,19Z)) (SMP24188); De Novo Triacylglycerol Biosynthesis TG(18:2(9Z,12Z)/22:0/22:6(4Z,7Z,10Z,13Z,16Z,19Z)) (SMP24189); De Novo Triacylglycerol Biosynthesis TG(18:2(9Z,12Z)/22:1(13Z)/18:2(9Z,12Z)) (SMP24265); De Novo Triacylglycerol Biosynthesis TG(18:2(9Z,12Z)/22:1(13Z)/18:3(6Z,9Z,12Z)) (SMP24266); De Novo Triacylglycerol Biosynthesis TG(18:2(9Z,12Z)/22:1(13Z)/18:3(9Z,12Z,15Z)) (SMP24271); De Novo Triacylglycerol Biosynthesis TG(18:2(9Z,12Z)/22:1(13Z)/18:4(6Z,9Z,12Z,15Z)) (SMP24272); De Novo Triacylglycerol Biosynthesis TG(18:2(9Z,12Z)/22:1(13Z)/20:2(11Z,14Z)) (SMP33283); De Novo Triacylglycerol Biosynthesis TG(18:2(9Z,12Z)/22:1(13Z)/20:3(8Z,11Z,14Z)) (SMP33284); De Novo Triacylglycerol Biosynthesis TG(18:2(9Z,12Z)/22:1(13Z)/20:4(5Z,8Z,11Z,14Z)) (SMP24267); De Novo Triacylglycerol Biosynthesis TG(18:2(9Z,12Z)/22:1(13Z)/20:4(8Z,11Z,14Z,17Z)) (SMP24273); De Novo Triacylglycerol Biosynthesis TG(18:2(9Z,12Z)/22:1(13Z)/20:5(5Z,8Z,11Z,14Z,17Z)) (SMP24274); De Novo Triacylglycerol Biosynthesis TG(18:2(9Z,12Z)/22:1(13Z)/22:2(13Z,16Z)) (SMP24268); De Novo Triacylglycerol Biosynthesis TG(18:2(9Z,12Z)/22:1(13Z)/22:4(7Z,10Z,13Z,16Z)) (SMP24269); De Novo Triacylglycerol Biosynthesis TG(18:2(9Z,12Z)/22:1(13Z)/22:5(4Z,7Z,10Z,13Z,16Z)) (SMP24270); De Novo Triacylglycerol Biosynthesis TG(18:2(9Z,12Z)/22:1(13Z)/22:5(7Z,10Z,13Z,16Z,19Z)) (SMP24275); De Novo Triacylglycerol Biosynthesis TG(18:2(9Z,12Z)/22:1(13Z)/22:6(4Z,7Z,10Z,13Z,16Z,19Z)) (SMP24276); De Novo Triacylglycerol Biosynthesis TG(18:2(9Z,12Z)/22:2(13Z,16Z)/18:2(9Z,12Z)) (SMP24316); De Novo Triacylglycerol Biosynthesis TG(18:2(9Z,12Z)/22:2(13Z,16Z)/18:3(6Z,9Z,12Z)) (SMP24317); De Novo Triacylglycerol Biosynthesis TG(18:2(9Z,12Z)/22:2(13Z,16Z)/18:3(9Z,12Z,15Z)) (SMP24322); De Novo Triacylglycerol Biosynthesis TG(18:2(9Z,12Z)/22:2(13Z,16Z)/18:4(6Z,9Z,12Z,15Z)) (SMP24323); De Novo Triacylglycerol Biosynthesis TG(18:2(9Z,12Z)/22:2(13Z,16Z)/20:2(11Z,14Z)) (SMP33285); De Novo Triacylglycerol Biosynthesis TG(18:2(9Z,12Z)/22:2(13Z,16Z)/20:3(8Z,11Z,14Z)) (SMP33286); De Novo Triacylglycerol Biosynthesis TG(18:2(9Z,12Z)/22:2(13Z,16Z)/20:4(5Z,8Z,11Z,14Z)) (SMP24318); De Novo Triacylglycerol Biosynthesis TG(18:2(9Z,12Z)/22:2(13Z,16Z)/20:4(8Z,11Z,14Z,17Z)) (SMP24324); De Novo Triacylglycerol Biosynthesis TG(18:2(9Z,12Z)/22:2(13Z,16Z)/20:5(5Z,8Z,11Z,14Z,17Z)) (SMP24325); De Novo Triacylglycerol Biosynthesis TG(18:2(9Z,12Z)/22:2(13Z,16Z)/22:2(13Z,16Z)) (SMP24319); De Novo Triacylglycerol Biosynthesis TG(18:2(9Z,12Z)/22:2(13Z,16Z)/22:4(7Z,10Z,13Z,16Z)) (SMP24320); De Novo Triacylglycerol Biosynthesis TG(18:2(9Z,12Z)/22:2(13Z,16Z)/22:5(4Z,7Z,10Z,13Z,16Z)) (SMP24321); De Novo Triacylglycerol Biosynthesis TG(18:2(9Z,12Z)/22:2(13Z,16Z)/22:5(7Z,10Z,13Z,16Z,19Z)) (SMP24326); De Novo Triacylglycerol Biosynthesis TG(18:2(9Z,12Z)/22:2(13Z,16Z)/22:6(4Z,7Z,10Z,13Z,16Z,19Z)) (SMP24327); De Novo Triacylglycerol Biosynthesis TG(18:2(9Z,12Z)/22:4(7Z,10Z,13Z,16Z)/18:2(9Z,12Z)) (SMP24328); De Novo Triacylglycerol Biosynthesis TG(18:2(9Z,12Z)/22:4(7Z,10Z,13Z,16Z)/18:3(6Z,9Z,12Z)) (SMP24329); De Novo Triacylglycerol Biosynthesis TG(18:2(9Z,12Z)/22:4(7Z,10Z,13Z,16Z)/18:3(9Z,12Z,15Z)) (SMP24334); De Novo Triacylglycerol Biosynthesis TG(18:2(9Z,12Z)/22:4(7Z,10Z,13Z,16Z)/18:4(6Z,9Z,12Z,15Z)) (SMP24335); De Novo Triacylglycerol Biosynthesis TG(18:2(9Z,12Z)/22:4(7Z,10Z,13Z,16Z)/20:2(11Z,14Z)) (SMP33287); De Novo Triacylglycerol Biosynthesis TG(18:2(9Z,12Z)/22:4(7Z,10Z,13Z,16Z)/20:3(8Z,11Z,14Z)) (SMP33288); De Novo Triacylglycerol Biosynthesis TG(18:2(9Z,12Z)/22:4(7Z,10Z,13Z,16Z)/20:4(5Z,8Z,11Z,14Z)) (SMP24330); De Novo Triacylglycerol Biosynthesis TG(18:2(9Z,12Z)/22:4(7Z,10Z,13Z,16Z)/20:4(8Z,11Z,14Z,17Z)) (SMP24336); De Novo Triacylglycerol Biosynthesis TG(18:2(9Z,12Z)/22:4(7Z,10Z,13Z,16Z)/20:5(5Z,8Z,11Z,14Z,17Z)) (SMP24337); De Novo Triacylglycerol Biosynthesis TG(18:2(9Z,12Z)/22:4(7Z,10Z,13Z,16Z)/22:2(13Z,16Z)) (SMP24331)